Exchange/demand reaction in Helicobacter pylori Hp H 28
Subsystem of AGORA2 Helicobacter pylori Hp H 28, a genome-scale metabolic model of Helicobacter pylori Hp H 28, version 2.01. It holds 127 reactions and 103 genes.
Reactions are grouped by the subsystem they have in other AGORA2 strains.

- ATP + H2O -> ADP + H+ + phosphate in the cytoplasm. Demand for ATP, Cytosolic, no gene assigned.
- -> DNA replication in the cytoplasm. DNA replication, encoded by AYS28_RS03525 and (AYS28_RS05710 or WP_001182032.1) and unknown gene and AYS28_RS07450 and unknown genes and (AYS28_RS00445 or WP_000601585.1) and AYS28_RS02840 and unknown genes and AYS28_RS04005 and (WP_000482413.1 or AYS28_RS06695) and AYS28_RS07805 and (WP_000681419.1 or AYS28_RS01070) and unknown genes and (AYS28_RS03925 or WP_001153753.1) and unknown genes and AYS28_RS05715 and unknown genes.
- -> Protein biosynthesis in the cytoplasm. Protein biosynthesis, encoded by AYS28_RS01165 and AYS28_RS01140 and AYS28_RS01595 and AYS28_RS00900 and AYS28_RS06940 and (AYS28_RS04055 or WP_001150804.1) and AYS28_RS05800 and AYS28_RS07385 and AYS28_RS06230 and AYS28_RS04290 and AYS28_RS00155 and AYS28_RS07055 and AYS28_RS07005 and AYS28_RS04570 and AYS28_RS07020 and AYS28_RS01090 and AYS28_RS07000 and AYS28_RS01815 and AYS28_RS06970 and AYS28_RS01115 and AYS28_RS02685 and AYS28_RS02205 and AYS28_RS01830 and AYS28_RS05760 and AYS28_RS07550 and AYS28_RS01110 and AYS28_RS07065 and AYS28_RS06180 and AYS28_RS06935 and AYS28_RS06700 and AYS28_RS03735 and AYS28_RS06975 and AYS28_RS01580 and unknown gene and AYS28_RS03210 and unknown gene and AYS28_RS01615 and AYS28_RS07030 and AYS28_RS00870 and AYS28_RS07040 and AYS28_RS07050 and unknown gene and AYS28_RS02115 and AYS28_RS07010 and AYS28_RS06950 and AYS28_RS06985 and AYS28_RS06980 and AYS28_RS02690 and (AYS28_RS06665 or WP_001223426.1) and AYS28_RS06690 and AYS28_RS06995 and AYS28_RS05650 and AYS28_RS02915 and AYS28_RS03265 and AYS28_RS05100 and AYS28_RS07260 and AYS28_RS07045 and AYS28_RS06945 and AYS28_RS07035 and AYS28_RS07015 and AYS28_RS00905 and AYS28_RS04875 and AYS28_RS01135 and AYS28_RS06245 and AYS28_RS06990 and AYS28_RS01625 and AYS28_RS00120 and AYS28_RS02920 and AYS28_RS06925 and AYS28_RS02995 and AYS28_RS06735 and AYS28_RS01825 and AYS28_RS07060 and AYS28_RS03535 and AYS28_RS07025 and AYS28_RS05565 and AYS28_RS01130.
- -> RNA transcription in the cytoplasm. RNA transcription, encoded by (AYS28_RS07390 or WP_001112481.1) and unknown gene and AYS28_RS01120 and unknown genes and AYS28_RS07725 and AYS28_RS01600 and unknown gene and AYS28_RS03650 and (WP_001879893.1 or AYS28_RS03755) and AYS28_RS06930 and AYS28_RS01120 and (AYS28_RS00925 or WP_001227333.1).
Boundary reactions, cytoplasm, leaves the system: 4-Hydroxy-benzyl alcohol; 5-deoxyribose; 5-Methylthio-D-ribose; S-Adenosyl-4-methylthio-2-oxobutanoate; Sodium; Biotin; 5-Deoxyadenosine; L-homocysteine; KDO(2)-lipid IV(A) with laurate.
Boundary reactions, cytoplasm, both ways: 4,5-dihydroxy-2,3-pentanedione; Produced biomass; Sulfur.
Boundary reactions, extracellular, both ways: 7-Aminoclonazepam; chenodeoxycholate; Acetate; Acetoacetate; Adenine; Adenosylcobalamin; 2-Oxoglutarate; L-alanine; L-alanyl-L-aspartate; L-alanyl-L-glutamine; L-alanyl-L-glutamate; L-alanylglycine; L-alanyl-L-histidine; L-alanyl-L-leucine; L-alanyl-L-threonine; 7-Amino Nitrozepam; L-arginine; L-asparagine; L-aspartate; Biotin; Butyrate; benzoate; Benzamide; calcium(2+); Cadmium; L-cysteinylglycine; Chloramphenicol; Cholate; Chloride; Carbon dioxide; Co2+; Cu2+; L-cysteine; Clonazepam; deoxycholic acid; glycochenodeoxycholate; Fe2+; Fe3+; Folate; Fumarate; D-Galactose; glycocholate; D-glucose; D-gluconate; L-glutamine; L-glutamate; Glycine; Glycyl-L-asparagine; Glycyl-L-aspartate; Glycerol; Gly-Cys; Glycyl-L-glutamine; Glycyl-L-glutamate; Glycylleucine; Glycyl-L-methionine; Glycylphenylalanine; Glycylproline; Glycyl-L-tyrosine; proton; Water; Hydrogen sulfide; Hg2+; L-histidine; Hypoxanthine; L-isoleucine; potassium; L-lactate; L-leucine; L-lysine; L-malate; D-Methionine; L-methionine; L-methionyl-L-alanine; L-methionine-R-sulfoxide; L-Methionine Sulfoxide; magnesium; Mn2+; Menaquinone 8; Sodium; Nicotinamide; Nitrosochloramphenicol; Ammonium; nickel; Nitrite; Nitrazepam, Benzalin, Neozepam; O2; Lead; L-phenylalanine; Protoheme; hydrogenphosphate; Pimelate; (R)-Pantothenate; Diphosphate; L-proline; Putrescine; Pyridoxine; Pyruvate; Riboflavin; L-serine; sulfate; Spermidine; Succinate; Taurine; taurocholate; taurochenodeoxycholate; Taurodeoxycholic acid; Thiamin; Thymidine; Urea; L-valine; Zinc.

Genes: AYS28_RS03525, AYS28_RS05710, WP_001182032.1, AYS28_RS07450, AYS28_RS00445, WP_000601585.1, AYS28_RS02840, AYS28_RS04005, WP_000482413.1, AYS28_RS06695, AYS28_RS07805, WP_000681419.1, AYS28_RS01070, AYS28_RS03925, WP_001153753.1, AYS28_RS05715, AYS28_RS01165, AYS28_RS01140, AYS28_RS01595, AYS28_RS00900, AYS28_RS06940, AYS28_RS04055, WP_001150804.1, AYS28_RS05800, AYS28_RS07385, AYS28_RS06230, AYS28_RS04290, AYS28_RS00155, AYS28_RS07055, AYS28_RS07005, AYS28_RS04570, AYS28_RS07020, AYS28_RS01090, AYS28_RS07000, AYS28_RS01815, AYS28_RS06970, AYS28_RS01115, AYS28_RS02685, AYS28_RS02205, AYS28_RS01830, AYS28_RS05760, AYS28_RS07550, AYS28_RS01110, AYS28_RS07065, AYS28_RS06180, AYS28_RS06935, AYS28_RS06700, AYS28_RS03735, AYS28_RS06975, AYS28_RS01580, AYS28_RS03210, AYS28_RS01615, AYS28_RS07030, AYS28_RS00870, AYS28_RS07040, AYS28_RS07050, AYS28_RS02115, AYS28_RS07010, AYS28_RS06950, AYS28_RS06985, AYS28_RS06980, AYS28_RS02690, AYS28_RS06665, WP_001223426.1, AYS28_RS06690, AYS28_RS06995, AYS28_RS05650, AYS28_RS02915, AYS28_RS03265, AYS28_RS05100, AYS28_RS07260, AYS28_RS07045, AYS28_RS06945, AYS28_RS07035, AYS28_RS07015, AYS28_RS00905, AYS28_RS04875, AYS28_RS01135, AYS28_RS06245, AYS28_RS06990, AYS28_RS01625, AYS28_RS00120, AYS28_RS02920, AYS28_RS06925, AYS28_RS02995, AYS28_RS06735, AYS28_RS01825, AYS28_RS07060, AYS28_RS03535, AYS28_RS07025, AYS28_RS05565, AYS28_RS01130, AYS28_RS07390, WP_001112481.1, AYS28_RS01120, AYS28_RS07725, AYS28_RS01600, AYS28_RS03650, WP_001879893.1, AYS28_RS03755, AYS28_RS06930, AYS28_RS00925, WP_001227333.1